Citrate cycle (TCA cycle) - Brevundimonas sp. NIBR11
KEGG pathway bren00020
Organism: Brevundimonas sp. NIBR11 (Prokaryotes > Bacteria > Alphaproteobacteria > Brevundimonas)
The steps and any description are KEGG's general ones. This genome's genes are matched to them by orthology.
Only part of this genome's gene assignments is listed here.
Class: Metabolism > Carbohydrate metabolism

[Citrate cycle, second carbon oxidation, 2-oxoglutarate => oxaloacetate (module M00011, complete in this genome)]
Step 1: 2-Oxoglutarate + Enzyme N6-(lipoyl)lysine => [Dihydrolipoyllysine-residue succinyltransferase] S-succinyldihydrolipoyllysine. 2-Oxoglutarate + Thiamin diphosphate <=> 3-Carboxy-1-hydroxypropyl-ThPP + CO2 (R00621, EC 1.2.4.2). Catalysed by 2-oxoglutarate dehydrogenase E1 component: sucA (KKHFBJBL_02779). Then: 3-Carboxy-1-hydroxypropyl-ThPP + Enzyme N6-(lipoyl)lysine <=> [Dihydrolipoyllysine-residue succinyltransferase] S-succinyldihydrolipoyllysine + Thiamin diphosphate (R03316, EC 1.2.4.2). Catalysed by 2-oxoglutarate dehydrogenase E1 component: sucA. Alternatively: 2-Oxoglutarate + Enzyme N6-(lipoyl)lysine <=> [Dihydrolipoyllysine-residue succinyltransferase] S-succinyldihydrolipoyllysine + CO2 (R01700, EC 1.2.4.2). Catalysed by 2-oxoglutarate dehydrogenase E1 component: sucA.
Step 2: [Dihydrolipoyllysine-residue succinyltransferase] S-succinyldihydrolipoyllysine <=> Succinyl-CoA + Enzyme N6-(dihydrolipoyl)lysine. Succinyl-CoA + Enzyme N6-(dihydrolipoyl)lysine <=> CoA + [Dihydrolipoyllysine-residue succinyltransferase] S-succinyldihydrolipoyllysine (R02570, EC 2.3.1.61). Catalysed by 2-oxoglutarate dehydrogenase E2 component (dihydrolipoamide succinyltransferase): KKHFBJBL_02778.
Step 3: Enzyme N6-(dihydrolipoyl)lysine <=> Enzyme N6-(lipoyl)lysine. Enzyme N6-(dihydrolipoyl)lysine + NAD+ <=> Enzyme N6-(lipoyl)lysine + NADH + H+ (R07618, EC 1.8.1.4). Catalysed by dihydrolipoyl dehydrogenase: lpdV (KKHFBJBL_02625).
Step 4: Succinyl-CoA <=> Succinate. ATP + Succinate + CoA <=> ADP + Orthophosphate + Succinyl-CoA (R00405, EC 6.2.1.5). Catalysed by succinyl-CoA synthetase alpha subunit: sucD (KKHFBJBL_02780); succinyl-CoA synthetase beta subunit: sucC (KKHFBJBL_02784).
Step 5: Succinate <=> Fumarate. Quinone + Succinate <=> Hydroquinone + Fumarate (R02164, EC 1.3.5.1). Catalysed by succinate dehydrogenase flavoprotein subunit: sdhA (KKHFBJBL_02986); succinate dehydrogenase iron-sulfur subunit: sdhB (KKHFBJBL_02985).
Step 6: Fumarate <=> (S)-Malate. (S)-Malate <=> Fumarate + H2O (R01082, EC 4.2.1.2). Catalysed by fumarate hydratase, class II: fumC (KKHFBJBL_01222).
Step 7: (S)-Malate <=> Oxaloacetate. (S)-Malate + NAD+ <=> Oxaloacetate + NADH + H+ (R00342, EC 1.1.1.37). Catalysed by malate dehydrogenase: mdh (KKHFBJBL_02992).

[Citrate cycle, first carbon oxidation, oxaloacetate => 2-oxoglutarate (module M00010, complete in this genome)]
Step 1: Oxaloacetate + Acetyl-CoA <=> Citrate. Reaction R00351.
Step 2: Citrate <=> Isocitrate. Citrate <=> cis-Aconitate + H2O (R01325, EC 4.2.1.3). Catalysed by aconitate hydratase A / 2-methylisocitrate dehydratase: acnA (KKHFBJBL_00018). Then: Isocitrate <=> cis-Aconitate + H2O (R01900, EC 4.2.1.3). Catalysed by aconitate hydratase A / 2-methylisocitrate dehydratase: acnA. Alternatively: Citrate <=> Isocitrate (R01324, EC 4.2.1.3). Catalysed by aconitate hydratase A / 2-methylisocitrate dehydratase: acnA.
Step 3: Isocitrate => 2-Oxoglutarate. Isocitrate + NADP+ <=> Oxalosuccinate + NADPH + H+ (R01899, EC 1.1.1.42). Catalysed by isocitrate dehydrogenase: icd (KKHFBJBL_00415). Then: Oxalosuccinate <=> 2-Oxoglutarate + CO2 (R00268, EC 1.1.1.42). Catalysed by isocitrate dehydrogenase: icd. Alternatively: Isocitrate + NADP+ <=> 2-Oxoglutarate + CO2 + NADPH + H+ (R00267, EC 1.1.1.42). Catalysed by isocitrate dehydrogenase: icd.

[Pyruvate oxidation, pyruvate => acetyl-CoA (module M00307, complete in this genome)]
Step 1: Pyruvate + Thiamin diphosphate => 2-(alpha-Hydroxyethyl)thiamine diphosphate. Pyruvate + Thiamin diphosphate <=> 2-(alpha-Hydroxyethyl)thiamine diphosphate + CO2 (R00014, EC 1.2.4.1). Catalysed by pyruvate dehydrogenase E1 component subunit alpha: acoA (KKHFBJBL_01380); pyruvate dehydrogenase E1 component subunit beta: dxs_1 (KKHFBJBL_01382).
Step 2: 2-(alpha-Hydroxyethyl)thiamine diphosphate + Enzyme N6-(lipoyl)lysine <=> [Dihydrolipoyllysine-residue acetyltransferase] S-acetyldihydrolipoyllysine + Thiamin diphosphate (R03270, EC 1.2.4.1). Catalysed by pyruvate dehydrogenase E1 component subunit alpha: acoA; pyruvate dehydrogenase E1 component subunit beta: dxs_1.
Step 3: [Dihydrolipoyllysine-residue acetyltransferase] S-acetyldihydrolipoyllysine <=> Acetyl-CoA + Enzyme N6-(dihydrolipoyl)lysine. Acetyl-CoA + Enzyme N6-(dihydrolipoyl)lysine <=> CoA + [Dihydrolipoyllysine-residue acetyltransferase] S-acetyldihydrolipoyllysine (R02569, EC 2.3.1.12). Catalysed by pyruvate dehydrogenase E2 component (dihydrolipoyllysine-residue acetyltransferase): pdhC (KKHFBJBL_01385).
  Alternative to steps 1-3: Pyruvate => Acetyl-CoA. Pyruvate + CoA + NAD+ <=> Acetyl-CoA + CO2 + NADH + H+ (R00209, EC 1.2.1.104). Catalysed by pyruvate dehydrogenase E1 component subunit alpha: acoA; pyruvate dehydrogenase E1 component subunit beta: dxs_1; dihydrolipoyl dehydrogenase: lpdV; pyruvate dehydrogenase E2 component (dihydrolipoyllysine-residue acetyltransferase): pdhC.
Step 4: Enzyme N6-(dihydrolipoyl)lysine <=> Enzyme N6-(lipoyl)lysine. Reaction R07618 (lpdV), as in step 3 of module M00011.

[Further reactions]
  Oxaloacetate => Phosphoenolpyruvate. GTP + Oxaloacetate <=> GDP + Phosphoenolpyruvate + CO2 (R00431, EC 4.1.1.32). Catalysed by phosphoenolpyruvate carboxykinase (GTP): pckG (KKHFBJBL_00965).
  Oxaloacetate => Phosphoenolpyruvate. ITP + Oxaloacetate <=> IDP + Phosphoenolpyruvate + CO2 (R00726, EC 4.1.1.32). Catalysed by phosphoenolpyruvate carboxykinase (GTP): pckG.

[Modules complete in this genome]
  Citrate cycle, first carbon oxidation, oxaloacetate => 2-oxoglutarate (M00010)
  Citrate cycle, second carbon oxidation, 2-oxoglutarate => oxaloacetate (M00011)
  Gluconeogenesis, oxaloacetate => fructose-6P (M00003)
  Pyruvate oxidation, pyruvate => acetyl-CoA (M00307)
